One subsystem of AGORA2 Escherichia coli EC1864, a genome-scale metabolic model of Escherichia coli EC1864, version 2.01: 575 reactions and 120 genes.

- ATP + H2O -> ADP + H+ + phosphate in the cytosol. Demand for ATP, Cytosolic, no gene assigned.
- -> DNA replication in the cytosol. DNA replication, encoded by unknown genes and ECEC1864_RS06625 and (ECEC1864_RS16075 or WP_001295576.1) and ECEC1864_RS21785 and (ECEC1864_RS10670 or WP_001281251.1) and unknown gene and ECEC1864_RS17755 and unknown gene and (ECEC1864_RS03125 or WP_000059116.1) and ECEC1864_RS02600 and unknown gene and ECEC1864_RS02005 and (WP_000126695.1 or ECEC1864_RS32930 or ECEC1864_RS00250 or WP_000290823.1 or ECEC1864_RS01310 or ECEC1864_RS28925 or WP_000126696.1) and unknown gene and ECEC1864_RS21015 and ECEC1864_RS23350 and ECEC1864_RS09545 and (ECEC1864_RS03140 or WP_000072067.1) and unknown gene and (WP_000833628.1 or WP_000918827.1 or ECEC1864_RS06480 or WP_000833607.1 or WP_000016225.1) and ECEC1864_RS06695 and ECEC1864_RS03130.
- -> Protein biosynthesis in the cytosol. Protein biosynthesis, encoded by ECEC1864_RS23425 and ECEC1864_RS05435 and ECEC1864_RS05415 and ECEC1864_RS05295 and ECEC1864_RS05445 and unknown gene and ECEC1864_RS05410 and ECEC1864_RS05440 and ECEC1864_RS13940 and ECEC1864_RS0128030 and ECEC1864_RS05370 and ECEC1864_RS00955 and ECEC1864_RS00615 and ECEC1864_RS04045 and ECEC1864_RS05405 and ECEC1864_RS13935 and ECEC1864_RS05340 and ECEC1864_RS05350 and (ECEC1864_RS18320 or ECEC1864_RS02000 or ECEC1864_RS22705) and ECEC1864_RS13950 and ECEC1864_RS21005 and ECEC1864_RS19385 and ECEC1864_RS21475 and ECEC1864_RS03120 and unknown gene and ECEC1864_RS05290 and ECEC1864_RS13185 and ECEC1864_RS04040 and ECEC1864_RS08330 and unknown gene and ECEC1864_RS0125065 and unknown gene and ECEC1864_RS14335 and ECEC1864_RS05710 and ECEC1864_RS0128020 and ECEC1864_RS00605 and ECEC1864_RS08665 and ECEC1864_RS01755 and ECEC1864_RS01765 and (ECEC1864_RS05480 or WP_000004459.1) and ECEC1864_RS11420 and ECEC1864_RS09095 and ECEC1864_RS00350 and ECEC1864_RS13085 and ECEC1864_RS19560 and ECEC1864_RS03705 and ECEC1864_RS06010 and ECEC1864_RS00610 and ECEC1864_RS05375 and ECEC1864_RS05330 and ECEC1864_RS0126010 and ECEC1864_RS23330 and ECEC1864_RS08650 and ECEC1864_RS01760 and ECEC1864_RS05395 and ECEC1864_RS05425 and ECEC1864_RS05420 and ECEC1864_RS05400 and ECEC1864_RS05120 and ECEC1864_RS24110 and ECEC1864_RS05365 and ECEC1864_RS13955 and ECEC1864_RS05345 and ECEC1864_RS05355 and ECEC1864_RS03710 and ECEC1864_RS05905 and ECEC1864_RS13945 and ECEC1864_RS05335 and (ECEC1864_RS0128025 or ECEC1864_RS22710) and ECEC1864_RS05715 and ECEC1864_RS06485 and ECEC1864_RS05380 and ECEC1864_RS09590 and ECEC1864_RS05910 and ECEC1864_RS05360 and ECEC1864_RS05390 and ECEC1864_RS05385.
- -> RNA transcription in the cytosol. RNA transcription, encoded by unknown gene and ECEC1864_RS08825 and ECEC1864_RS01745 and unknown genes and ECEC1864_RS08660 and ECEC1864_RS10205 and ECEC1864_RS05450 and ECEC1864_RS06530 and (WP_001031057.1 or ECEC1864_RS05990) and (ECEC1864_RS03115 or WP_000239733.1) and ECEC1864_RS01750 and (WP_000437371.1 or ECEC1864_RS06475).
Boundary reactions, cytosol, leaves the system: 4-Hydroxy-benzyl alcohol; 5-deoxyribose; 5-Methylthio-D-ribose; S-Adenosyl-4-methylthio-2-oxobutanoate; glycolaldehyde; Hydroquinone; Sodium; Biotin; 5-Deoxyadenosine; glycine betaine; KDO(2)-lipid IV(A) with laurate; [ThiS protein].
Boundary reactions, cytosol, both ways: 4,5-dihydroxy-2,3-pentanedione; Produced biomass; 5,6-Dimethylbenzimidazole; Sulfur; Thiocarboxy-[ThiS protein].
Boundary reactions, extracellular space, both ways: 1,5-Diaminopentane; 1-hydroxy S-ibuprofen; 1-hydroxy S-ibuprofen-glucuronide; 1-OH-midazolam-glucuronide; 1-OH-midazolam; 2-Dehydro-3-deoxy-D-gluconate; 2-Demethylmenaquinone 8; 2-hydroxy-atorvastatin-acid / ortho-hydroxy-atorvastatin acid; 2-hydroxy-atorvastatin-acyl-glucuronide; 2-hydroxy-atorvastatin-lactone / ortho-hydroxy-atorvastatin lactone; 2-hydroxy-atorvastatin-lactone-glucuronide; 2-hydroxy-S-ibuprofen; 2-hydroxy S-ibuprofen-glucuronide; 2-Oxobutanoate; 2-Hydroxycarbamazepine; 2-Hydroxy Carbamazepine Glucuronide; 2-Hydroxymetronidazole; 2-Hydroxymetronidazole Glucuronide; L-dopa; 3-hydroxy S-ibuprofen; 3-hydroxy S-ibuprofen-glucuronide; 3-methoxy-acetaminophen; 3-Hydroxycarbamazepine; 3-Hydroxy Carbamazepine Glucuronide; 3-Hydroxydesloratadine; 3-Hydroxydesloratadine Glucuronide; 3-Hydroxy N-Desethylamiodarone (3-Hydroxy_MDEA) (M8); 3-Hydroxy N-Desethylamiodarone Glucuronide (3-Hydroxy_MDEA_Glc) (M15); 3-Hydroxymorphinan; 3-Hydroxymorphinan O-Glucuronide; 4-Aminobutanoate; 4-Aminobenzoate; 4-Dehydroxytempol; 4-Dehydroxytempol 1-O-Glucuronide; 4-OH-midazolam-glucuronide; 4-Hydroxydiclofenac; 4-Hydroxydiclofenac Glucuronide; 4-Hydroxybenzyl Ketoprofen; 4-Hydroxybenzyl Ketoprofen Glucuronide; 4-Hydroxy Levamisole (M1); 4-Hydroxy Levamisole Glucuronide; 4-Hydroxymethamphetamine; 4-Hydroxymethamphetamine Glucuronide; 4-Hydroxypropanolol; 4-Hydroxypropranolol Glucuronide; 4-Hydroxytriazolam; 4-Hydroxy Triazolam Glucuronide; 4-Hydroxyvoriconazole; 4-Hydroxyvoriconazole Glucuronide; 4-OH-midazolam; 5-Aminosalicylic Acid (Mesalamine); 5-Fluorouracil; 5-Methyltetrahydrofolate; 5-Hydroxy-Sulfapyridine; 5-Hydroxy-Sulfapyridine-O-Glucuronide; 5-hydroxy-fluvastatin; 5-hydroxy-fluvastatin-glucuronide; 6-beta-OH-gliclazide; 6-beta-OH-gliclazide-glucuronide; 6-hydroxy-fluvastatin; 6-hydroxy-fluvastatin-glucuronide; 7-Aminoclonazepam; 7-beta-OH-gliclazide; 7-beta-OH-gliclazide-glucuronide; 7-Dehydrochenodeoxycholate; 3alpha,12alpha-Dihydroxy-7-oxo-5beta-cholanate; 7-hydroxy-Efavirenz; 7-hydroxy-Efavirenz Glucuronide; 8,14-Dihydroxyefavirenz; 8,14-Dihydroxyefavirenz Glucuronide; 8-hydroxy-Efavirenz; 8-hydroxy-Efavirenz Glucuronide; chenodeoxycholate; L-cysteate(1-); N-Hydroxylated Phenacetin; N-Hydroxylated Phenacetin Glucuronide; R-6-Hydroxywarfarin; R-6-Hydroxywarfarin Glucuronate; R-7-Hydroxywarfarin; R-7-Hydroxy Warfarin Glucuronate; R-8-Hydroxywarfarin; R-8-Hydroxywarfarin Glucuronate; S-4-Hydroxywarfarin; S-4-Hydroxywarfarin Glucuronate; S-6-Hydroxywarfarin; S-6-Hydroxywarfarin Glucuronate; Acetate; N-Acetyl-5-Aminosalicylic Acid; Acetyl 4-Aminobenzoylglycine; Acetyl 4-Aminobenzoylglycine Glucuronide; Acetaldehyde; N-acetyl-D-glucosamine; N-Acetylisoniazid; acetaminophen/ paracetamol; Acetaminophen Glucuronide; Acetaminophen glucuronide; Adenosine; Adenosylcobalamin; 2-Oxoglutarate; D-alanine; L-alanine; L-alanyl-L-aspartate; L-alanyl-L-glutamine; L-alanyl-L-glutamate; L-alanylglycine; L-alanyl-L-histidine; L-alanyl-L-leucine; L-alanyl-L-threonine; Allantoin; 4-Hydroxyalprazolam; 4-Hydroxyalprazolam Glucuronide; Alpha-Hydroxyalprazolam; Alpha-Hydroxyalprazolam Glucuronide; Desmethylalfentanil (AM14); Desmethylalfentanil Glucuronide (AM14 Glucuronide); AM1c (cyclosporine); AM1c-glucuronide (cyclosporine); N-(4-Hydroxyphenyl)Propanamide (AM5); N-(4-Hydroxyphenyl)Propanamide Glucuronide (AM5 Glucuronide); Desmethylnoralfentanil (AM6); Desmethylnoralfentanil Glucuronide (AM6 Glucuronide); Amiodarone; Carboxylamiodarone (M12); Carboxylamiodarone Glucuronide (M19); Amiodarone Glucuronide (M16); 4-Aminobenzoylglycine; 4-Aminobenzoylglycine Glucuronide; Oxidation Product Of M3 M6; Amantadine M6 Glucuronide; 7-Amino Nitrozepam; L-arabinose; Arbutin; L-arginine; L-asparagine; arsenite; arsenate; L-aspartate; atorvastatin-acid; atorvastatin-acyl-glucuronide / G2; atorvastatin-ether-glucuronide -G1; atorvastatin-lactone; atorvastatin-lactone-ether-glucuronide / G3; (Bis-(P-Hydroxyphenyl)-Pyridyl-2-Methane; Bis-(P-Hydroxy-Phenyl)-Pyridyl-2-Methane Glucuronide; BILR 355; BILR M10; BILR M12; BILR M14; BILR M15; BILR M16.
Boundary reactions, extracellular space, both ways: BILR M7; Bosentan; Bosentan Glucuronide; Biotin; butanesulfonate; benzoate; Benzoic Acid Glucuronide; Benzamide; calcium(2+); S-carboxy ibuprofen; S-carboxy ibuprofen glucuronide; Cob(I)alamin; Cob(II)alamin; Carbamazepine; Carbamazepine Glucuronide; Cadmium; CD6168; CD6168 Glucuronide; L-cysteinylglycine; Chloramphenicol; Chloramphenicol 3-Glucuronide; Choline; Cholate; Citrate; Chloride; Celecoxib; Carboxycelecoxib; Carboxycelecoxib Glucuronide; Celecoxib Glucuronide; Clopidogrel Carboxylic Acid; Clopidogrel Acyl-Beta-D-Glucuronide; Carbon dioxide; Co2+; L-Carnitine; cerivastatin-M1; cerivastatin-M23; cytosine; crotonobetaine; Cu2+; cerivastatin-M1-glucuronide; cerivastatin-M23-glucuronide; Cyanate; Cytidine; Clonazepam; Deaminated Amiodarone (M5); Deaminated Amiodarone Glucuronide (M14); 2-deoxyadenosine; Diclofenac; Diclofenac Acyl Glucuronide; deoxycholic acid; Deoxycytidine; Di-N-Desethylamiodarone (DDEA); Di-N-Desethylamiodarone Glucuronide Conjugate (DDEA_Glc); Desmethylastemizole; Desmethylastemozole Glucuronide; Gemcitabine; 2,2-Difluorodeoxyuridine; glycochenodeoxycholate; Deoxyguanosine; 2,3-dihydroxicinnamic acid; 3-(2,3-Dihydroxyphenyl)propanoate; Digoxin; Digoxin 16-Glucuronide; Deoxyinosine; Deleobuvir; Deleobuvir Glucuronide; Dimethylamine; Dimethyl sulfide; Dimethyl sulfoxide; 5-O-Desmethyl Donepezil; 6-O-Desmethyldonepezil; Donepezil Metabolite M11; Donepezil Metabolite M12; Donepezil Metabolite M13; Donepezil Metabolite M14; Donepezil Metabolite M9; Etravarine Dihydroxylated (M4, M5, M6); Etravarine Dihydroxylated Glucuronide; Dihydroxyvoriconazole; Dihydroxyvoriconazole Glucuronide; Dopamine; 2-deoxy-D-ribose; Deoxyuridine; Dextrorphan; Dextrorphan O-Glucuronide; Efavirenz; Efavirenz Glucuronide; Eltrombopag; Eltrombopag Glucuronide (M2); Eltrombopag M3 (Glucuronide Conjugate); Eltrombopag M4 (Glucuronide Conjugate); Estradiol c; 17beta-estradiol 3-glucosiduronic acid; Estriol c; 16-Glucuronide-estriol; Estrone cytosol; estrone 3-glucosiduronic acid; Ethanolamine; ethanesulfonate; Ethanol; Ezetimibe; Ezetimibe Glucuronide; formaldehyde; 5-Fluorocytosine; Fe2+; Fe3+; Ferrichrome; Folate; Formate; D-Fructose; D-Fructuronate; L-Fucose 1-phosphate; Fumarate; fluvastatin; fluvstatin-glucuronide; des-isopropyl-dihydro-fluvastatin-tetranor; des-isopropyl-dihydro-fluvastatin-tetranor-glucuronide; D-Glucose 6-phosphate; D-Galactose; D-Galactarate; D-Galactonate; galactitol; D-Galacturonate; D-Glucosamine; gamma-butyrobetaine; glycocholate; glucuronide-conjugate of 3-methoxy-acetaminophen; D-glucose; D-gluconate; D-glucarate(2-); D-glucuronate; L-glutamine; Galantamine; Galantamine Glucuronide; L-glutamate; Glycine; Glycyl-L-asparagine; Glycyl-L-aspartate; glycine betaine; Glycerol; Glycerol 3-phosphate; Gly-Cys; Glycyl-L-glutamine; Glycyl-L-glutamate; Glycylleucine; Glycyl-L-methionine; Glycylphenylalanine; Glycylproline; Glycyl-L-tyrosine; Gemfibrozil.
Boundary reactions, extracellular space, both ways: Gemfibrozil 1-O-Beta-Glucuronide; Gemfibrozil M1 (4-Ring Hydroxylated Metabolite); Gemfibrozil M2 (Benzyl Alcohol Metabolite); Gemfibrozil M3 (Benzoic Acid Metabolite); M3 Glucuronide; M2 Glucuronide; M1 Glucuronide; Guanosine; glucuronide-thiomethyl-acetaminophen conjugate; proton; Hydrogen; Water; Hexadecanoate (n-C16:0); hexanesulfonate; Hg2+; L-histidine; Hesperetin; Hesperetin 3,7-Diglucuronide; Hesperetin 3-O-Glucuronide (Aglycone Of Hesperidin); Hesperetin 3-O-Sulfate; Hesperetin 3-O-Glucuronide 7-Sulfate; Hesperetin 7-O-Glucuronide (Aglycone Of Hesperidin); Hesperetin 7-O-Sulfate; Hesperetin 7-O-Glucuronide 3-Sulfate; Hypoxanthine; ibuprofen-S; ibuprofen acyl glucuronide; L-Idonate; L-isoleucine; Indomethacin; Indomethacin Glucuronide; indole-3-acetate; Indole; Inosine; Indinavir; Indanyl Glucuronide M1; Isethionic acid; Isoniazid; Isosorbide 5-Mononitrate; Isosorbide 5-Mononitrate 2-Beta-D-Glucuronide; potassium; Ketoprofen (2-(3-Benzoylphenyl)Propionic Acid); Ketoprofen Glucuronide; D-lactate; L-lactate; Lactulose; Lactose; L-leucine; Losartan-E3174/ losartan-M6; Losartan; Losartan-N1-glucuronide; Losartan-M4 (glucuronide derivative); Losartan-N2-glucuronide / Losartan-M7; L-lysine; L-malate; Maltose; Maltohexaose; maltotriose; D-Mannose; D-Mannose 6-phosphate; mannotriose (beta-1,4); Midazolam; Midazolam Glucuronide; Midazolam-Glucuronide; Melibiose; methanol; D-Methionine; L-methionine; L-methionyl-L-alanine; L-methionine-R-sulfoxide; L-Methionine Sulfoxide; magnesium; Misonidazole; Misonidazole Glucuronide; Mn2+; D-Mannitol; 3-(n-Morpholino)Propanesulfonic Acid; Menaquinone 7; Menaquinone 8; Morphine; Morphine 3-Glucuronide; Morphine 6-Glucuronide; methanesulfonate; Metronidazole; Metronidazole Beta-D-Glucuronide; Sodium; Nicotinate; Nicotinamide; Nitrosochloramphenicol; Ammonium; NMN; Nitrite; Nitrate; Nisoldipine (M5); Nisoldipine (M5) Glucuronide; Norverapamil; Norverapamil Glucuronide; Nitrazepam, Benzalin, Neozepam; O2; octadecanoate (n-C18:0); O-Desmethylepigalantamine; O-Desmethylepigalantamine Glucuronide; O-Desmethylgalantamine; O-Desmethylgalantamine Glucuronide; Etravarine Monohydroxylated (M1, M2, M3); Etravarine Monohydroxylated Glucuronide (M7); P-Hydroxyphenobarbital; Phenobarbital O-Glucuronide; Ornithine; oxalate(2-); phenylacetate; Lead; p-Cresol; L-phenylalanine; Protoheme; p-hydroxyphenylpropionic acid; 3-(3-Hydroxyphenyl)Propionate Glucuronide; Phenacetin Glucuronide; hydrogenphosphate; Pimelate; (R)-Pantothenate; Propionate; Diphosphate; Phenylpropanoate; L-proline; Probenecid; Probenecid Acyl Beta-D-Glucuronide; Prontosil; Prontosil Glucuronide; Propranolol; Propranolol Glucuronide; Paroxetine Mi; Paroxetine Mii; Paroxetine Mii Glucuronide; Paroxetine Mi Glucuronide; Putrescine; pitavastatin; pitavastatin-glucuronide; pravastatin; pravastatin glucuronide; Pyridoxamine; Pyridoxal; Pyridoxine; R406; Lactam N-Glucuronide Of R406; R529; Glucuronide R529; R788 (Fostamatinib); Regorafenib; regorafenib-N-ß-glucuronide.
Boundary reactions, extracellular space, both ways: Repaglinide; Repaglinide Acyl-Beta-D-Glucuronide; D-ribose; Riboflavin; SKF 104557 (N-Despropyl Ropinirole); SKF 104557 Carbamyl Glucuronide; SKF 96990; SKF 96990 Glucuronide; Hydroxy Ropinirole; SKF 89124 Glucuronide; rosuvastatin; rosuvastatin-glucuronide; Salicin; Sb-611855 (Intermediate Of M3); Sb_Y (Intermediate Of M4); D-glucitol; SCH 488128; SCH 57871; SCH 57871 Glucuronide; selenate; selenite; D-serine; L-serine; Nw 1689 (N-Dealkylated Safinamide); Nw 1689 Acyl Glucuronide; Sulfathiazole; Sulfathiazole Glucuronide; Siroheme; simvastatin-acyl-glucuronide; 2-Sulfamoylacetylphenol; 2-Sulfamoylacetylphenol Glucuronide; simvastatin dihydroxy acid form; SN-38; SN38 glucuronide; sulfate; Spermidine; Sulfinpyrazone; Sulfinpyrazone Glucuronide; Sulfinpyrazone Sulfone; Sulfinpyrazone Sulfone Glucuronide; Sitagliptin; Sitagliptin M3 (Ether Glucuronide Conjugate Of A Hydroxylated Derivative); Sitagliptin M4 (N-Carbomyl Glucuronide Conjugate); Succinate; Sucrose; sulfoacetate; D-Tagaturonate; N-(2-Methyl-3-Chlorophenyl)-Anthranilic Acid; Taurine; taurocholate; taurochenodeoxycholate; Taurodeoxycholic acid; Troglitazone; Troglitazone Glucuronide; 5,6,7,8-Tetrahydrofolate; Thiamin; L-threonine; thiomethyl-sulphoxide-conjugate-acetaminophen; Thymidine; Tolfenamic Acid; Tolfenamic Acid 1A; Tolfenamic Acid 1B; Tolfenamic Acid 1X; Tolfenamic Acid 2; Tolfenamic Acid 2A; Tolfenamic Acid 3; Tolfenamic Acid 4; N-(2-Hydroxymethyl-3-Chlorophenyl)-Anthranilic Acid; N-(2-Hydroxymethyl-3-Chloro-4-Hydroxyphenyl)-Anthranilic Acid; N-(2-Formyl-3-Chlorophenyl) Anthranilic Acid; N-(2-Methyl-3- Chloro-4-Hydroxyphenyl)-Anthranilic Acid; Tolfenamic Acid M4A; N-(2-Methyl-3-Chloro-5-Hydroxyphenyl)-Anthranilic Acid; Tolfenamic Acid M5A; Tolfenamic Acid M5B; N-(2-Carboxy-3-Chlorophenyl)-Anthranilic Acid; N-(2-Methyl-3-Chloro-4-Metoxyphenyl)-Anthranilic Acid; Telmisartan; Telmisartan Glucuronide; trimethylamine; thiomethyl-conjugate-acetaminophen; Trimethylamine N-oxide; Tolcapone; Tolcapone N-Acetyl Amino Metabolite; Tolcapone N-Acetyl Amino Glucuronide; Tolcapone Amine Derivative; Tolcapone Amine Glucuronide; Tolcapone 3-Beta-D-Glucuronide; Tempol 1-O-Glucuronide And 4-O-Glucoside; Tempol 4-O-Glucoside; Tempol 4-O-Glucuronide; Tempol Hydroxylamine; Trehalose; L-tryptophan; thiomethyl-sulphoxide-acetaminophen-glucuronide; thiosulfate(2-); tetradecanoate (n-C14:0); L-tyrosine; uracil; Uridine; L-valine; Xanthine; aldehydo-D-xylose; Zinc.

Subsystem: Exchange/demand reaction